AGORA2 Escherichia coli 2865200: Phenylalanine metabolism
Organism: Escherichia coli 2865200
34 reactions and 40 genes.

reaction | equation | compartment | EC | gene rule | PMID
3-hydroxycinnamate hydroxylase | 3-hydroxycinnamic acid + proton + Nicotinamide adenine dinucleotide - reduced + O2 -> 2,3-dihydroxicinnamic acid + Water + Nicotinamide adenine dinucleotide | cytosol | 1.14.13.- | EC2865200_RS22605 | -
2,3-dihydroxycinnamate 1,2-dioxygenase | 2,3-dihydroxicinnamic acid + O2 -> proton + 2-hydroxy-6-ketononatrienedioate | cytosol | 1.13.11.16 | EC2865200_RS22600 | -
2-hydroxy-6-ketononotrienedioate hydrolase | Water + 2-hydroxy-6-ketononatrienedioate -> Fumarate + proton + 2-Oxopent-4-enoate | cytosol | 3.7.1.14 | EC2865200_RS22595 | -
2-oxopent-4-enoate hydratase | Water + 2-Oxopent-4-enoate -> 4-Hydroxy-2-oxopentanoate | cytosol | 4.2.1.80 | WP_000160724.1 or EC2865200_RS22590 | -
4-hydroxy-2-oxopentanoate aldolase | 4-Hydroxy-2-oxopentanoate -> Acetaldehyde + Pyruvate | cytosol | 4.1.3.39 | (EC2865200_RS22580 or WP_001013499.1) or (WP_001013499.1 or EC2865200_RS22580) | -
3-(3-hydroxy-phenyl)propionate hydroxylase | 3-(3-hydroxy-phenyl)propionate + proton + Nicotinamide adenine dinucleotide - reduced + O2 -> 3-(2,3-Dihydroxyphenyl)propanoate + Water + Nicotinamide adenine dinucleotide | cytosol | 1.14.13.- | EC2865200_RS22605 | -
2,3-dihydroxypheylpropionate 1,2-dioxygenase | 3-(2,3-Dihydroxyphenyl)propanoate + O2 -> proton + 2-Hydroxy-6-oxonona-2,4-diene-1,9-dioate | cytosol | 1.13.11.16 | EC2865200_RS22600 | -
2-hydroxy-6-ketonona-2,4-dienedioic acid hydrolase | Water + 2-Hydroxy-6-oxonona-2,4-diene-1,9-dioate -> proton + 2-Oxopent-4-enoate + Succinate | cytosol | 3.7.1.- | EC2865200_RS22595 | -
Cinnamate dioxygenase | trans-Cinnamate + proton + Nicotinamide adenine dinucleotide - reduced + O2 -> cis-3-(3-carboxyethenyl)-3,5-cyclohexadiene-1,2-diol + Nicotinamide adenine dinucleotide | cytosol | 1.14.12.19, 1.14.12.- | EC2865200_RS11615 or EC2865200_RS11610 | -
2,3-dihydroxycinnamate dehydrogenase | cis-3-(3-carboxyethenyl)-3,5-cyclohexadiene-1,2-diol + Nicotinamide adenine dinucleotide -> 2,3-dihydroxicinnamic acid + proton + Nicotinamide adenine dinucleotide - reduced | cytosol | 1.3.1.87 | EC2865200_RS11600 | -
3-deoxy-D-arabino-heptulosonate 7-phosphate synthetase | D-Erythrose 4-phosphate + Water + Phosphoenolpyruvate -> 2-Dehydro-3-deoxy-D-arabino-heptonate 7-phosphate + hydrogenphosphate | cytosol | 4.1.2.15 | (EC2865200_RS20780 or EC2865200_RS11320 or EC2865200_RS15745) and unknown genes | -
3-dehydroquinate synthase | 2-Dehydro-3-deoxy-D-arabino-heptonate 7-phosphate -> 3-Dehydroquinate + hydrogenphosphate | cytosol | 4.2.3.4 | EC2865200_RS07710 or WP_000439846.1 | -
3-dehydroquinate dehydratase, irreversible | 3-Dehydroquinate -> 3-Dehydroshikimate + Water | cytosol | 4.2.1.10 | EC2865200_RS15810 | -
shikimate dehydrogenase | 3-Dehydroshikimate + proton + Nicotinamide adenine dinucleotide phosphate - reduced <-> Nicotinamide adenine dinucleotide phosphate + Shikimate | cytosol | 1.1.1.25 | EC2865200_RS07985 or EC2865200_RS15815 or WP_000451211.1 or WP_000383460.1 | -
shikimate:NAD+ 3-oxidoreductase | Nicotinamide adenine dinucleotide + Shikimate <-> 3-Dehydroshikimate + proton + Nicotinamide adenine dinucleotide - reduced | cytosol | - | WP_000383460.1 | -
shikimate kinase | ATP + Shikimate -> ADP + proton + Shikimate 5-phosphate | cytosol | 2.7.1.71 | 1116026.3.3673_1.peg | -
3-phosphoshikimate 1-carboxyvinyltransferase | Phosphoenolpyruvate + Shikimate 5-phosphate <-> 5-O-(1-Carboxyvinyl)-3-phosphoshikimate + hydrogenphosphate | cytosol | 2.5.1.19 | 1116026.3.1104.peg | -
chorismate synthase | 5-O-(1-Carboxyvinyl)-3-phosphoshikimate -> chorismate + hydrogenphosphate | cytosol | 4.2.3.5 | 1116026.3.2584.peg | -
chorismate mutase | chorismate -> Prephenate | cytosol | 5.4.99.5 | 1116026.3.2883_10_13.peg or 1116026.3.2884_10_23.peg | -
L-arogenate aminotransferase | L-Arogenate + 2-Oxoglutarate <-> L-glutamate + Prephenate | cytosol | - | EC2865200_RS08955 or WP_001297164.1 | -
Phenylalanine Transaminase | 2-Oxoglutarate + L-phenylalanine <-> L-glutamate + keto-phenylpyruvate | cytosol | 2.6.1.1, 2.6.1.42, 2.6.1.5, 2.6.1.57, 2.6.1.58, 2.6.1.9 | 1116026.3.1124_21.peg or 1116026.3.2236_20.peg or 1116026.3.4436_16.peg or 1116026.3.4852_21.peg or 1116026.3.5250_21.peg | -
Phenylpyruvate:Oxygen Oxidoreductase (Hydroxylating, Decarboxylating) | O2 + keto-phenylpyruvate -> 2-Hydroxyphenylacetate + Carbon dioxide | cytosol | 1.13.11.27 | EC2865200_RS03450 or EC2865200_RS03450 | -
L-arogenate:2-oxoglutarate aminotransferase | L-Arogenate + Oxaloacetate <-> L-aspartate + Prephenate | cytosol | 2.6.1.57 | 1116026.3.1124_21.peg or 1116026.3.2236_20.peg or 1116026.3.4436_16.peg or 1116026.3.4852_21.peg or 1116026.3.5250_21.peg | -
prephenate dehydratase | proton + Prephenate -> Carbon dioxide + Water + keto-phenylpyruvate | cytosol | 4.2.1.51 | 1116026.3.2883_10_13.peg | -
L-quinate:NADP+ 3-oxidoreductase | Nicotinamide adenine dinucleotide phosphate + Quinate <-> 3-Dehydroquinate + proton + Nicotinamide adenine dinucleotide phosphate - reduced | cytosol | - | WP_000383460.1 | -
Quinate:NAD+ 5-oxidoreductase | Nicotinamide adenine dinucleotide + Quinate <-> 3-Dehydroquinate + proton + Nicotinamide adenine dinucleotide - reduced | cytosol | - | WP_000383460.1 | -
Melilotate 3-monooxygenase | proton + Melilotate + Nicotinamide adenine dinucleotide - reduced + O2 -> 3-(2,3-Dihydroxyphenyl)propanoate + Water + Nicotinamide adenine dinucleotide | cytosol | 1.14.13.4 | EC2865200_RS22605 | -
L-Phenylalanine Carboxy-Lyase | proton + L-phenylalanine -> Carbon dioxide + 2-phenylethanamine | cytosol | 4.1.1.28, 4.1.1.53 | EC2865200_RS04640 or WP_001480897.1 | -
Phenylpropanoate Dioxygenase | proton + Nicotinamide adenine dinucleotide - reduced + O2 + Phenylpropanoate -> cis-3-(3-carboxyethyl)-3,5-cyclohexadiene-1,2-diol + Nicotinamide adenine dinucleotide | cytosol | 1.14.12.19 | EC2865200_RS11615 or EC2865200_RS11610 or (EC2865200_RS11595 and EC2865200_RS11605) | -
2,3-dihydroxyphenylpropionate dehydrogenase | cis-3-(3-carboxyethyl)-3,5-cyclohexadiene-1,2-diol + Nicotinamide adenine dinucleotide -> 3-(2,3-Dihydroxyphenyl)propanoate + proton + Nicotinamide adenine dinucleotide - reduced | cytosol | 1.3.1.87 | EC2865200_RS11600 | -
Phenylacetaldehyde:NAD+ Oxidoreductase Phenylalanine Metabolism Styrene Degradation | Water + Nicotinamide adenine dinucleotide + phenylacetaldehyde -> 2 proton + Nicotinamide adenine dinucleotide - reduced + phenylacetate | cytosol | 1.2.1.5 | WP_001710268.1 or EC2865200_RS17195 | -
Phenylacetate Coenzyme A Ligase | ATP + Coenzyme A + phenylacetate -> AMP + phenylacetyl-CoA(4-) + Diphosphate | cytosol | 6.2.1.30 | EC2865200_RS17135 | -
predicted multicomponent oxygenase/reductase subunit for phenylacetic acid degradation | Water + O2 + phenylacetyl-CoA(4-) -> cis-dihydrodiol derivative of phenylacetyl-CoA | cytosol | 1.14.13.149 | - | -
Beta-ketoadipyl-CoA thiolase | Coenzyme A + cis-dihydrodiol derivative of phenylacetyl-CoA + Water -> Acetyl-CoA + 3-hydroxyadipyl-CoA | cytosol | 2.3.1.16 | - | -

Genes: EC2865200_RS22605, 1116026.3.2883_10_13.peg, 1116026.3.2884_10_23.peg, 1116026.3.2584.peg, EC2865200_RS11615, EC2865200_RS11610, EC2865200_RS20780, EC2865200_RS11320, EC2865200_RS15745, EC2865200_RS11600, EC2865200_RS22600, EC2865200_RS07710, WP_000439846.1, EC2865200_RS15810, EC2865200_RS22595, EC2865200_RS22580, WP_001013499.1, EC2865200_RS08955, WP_001297164.1, 1116026.3.1124_21.peg, 1116026.3.2236_20.peg, 1116026.3.4436_16.peg, 1116026.3.4852_21.peg, 1116026.3.5250_21.peg, WP_000160724.1, EC2865200_RS22590, EC2865200_RS17135, EC2865200_RS04640, WP_001480897.1, EC2865200_RS03450, EC2865200_RS11595, EC2865200_RS11605, 1116026.3.1104.peg, WP_000383460.1, EC2865200_RS07985, EC2865200_RS15815, WP_000451211.1, 1116026.3.3673_1.peg, WP_001710268.1, EC2865200_RS17195